Reactions with no subsystem in an organism or community that the file does not name
Subsystem of FNED7-bin-5 (celawson87/reverseEcology), a genome-scale metabolic model of an organism or community that the file does not name. It holds 150 reactions and 85 genes.

- ATP + CoA + fa6 -> PPi + AMP + fa6coa in the cytosol. FACOAL160(ISO) (EC 6.2.1.3), encoded by FNED7-bin-5_CDS_2213.
- fa6coa + 1-isohexadecanoyl-sn-glycerol 3-phosphate -> CoA + H+ + 1,2-diisohexadecanoyl-sn-glycerol 3-phosphate in the cytosol. isohexadecanoyl-1-acylglycerol-3-phosphate O-acyltransferase (EC 2.3.1.51), encoded by FNED7-bin-5_CDS_1602 or FNED7-bin-5_CDS_2210.
- CTP + 1,2-diisohexadecanoyl-sn-glycerol 3-phosphate <-> PPi + H+ + CDP-1,2-diisohexadecanoylglycerol in the cytosol. isohexadecanoyl-phosphatidate cytidylyltransferase (EC 2.7.7.41), encoded by FNED7-bin-5_CDS_1571 or FNED7-bin-5_CDS_1939.
- Glycerol-3-phosphate + CDP-1,2-diisohexadecanoylglycerol <-> CMP + Diisohexadecanoylphosphatidylglycerophosphate in the cytosol. isohexadecanoyl-CDPdiacylglycerol:sn-glycerol-3-phosphate 3-phosphatidyltransferase (EC 2.7.8.5), encoded by FNED7-bin-5_CDS_1421 or FNED7-bin-5_CDS_1697 or FNED7-bin-5_CDS_1279 or FNED7-bin-5_CDS_1383.
- 24 UDP-N-acetylglucosamine + Anteisoheptadecanoyllipoteichoic acid (n=24), linked, unsubstituted <-> 24 UDP + Anteisoheptadecanoyllipoteichoic acid (n=24), linked, N-acetyl-D-glucosamine in the cytosol. anteisoheptadecanoyl-lipoteichoic acid synthesis (n=24), linked, N-acetylglucosamine substituted (EC 2.7.8.-), encoded by FNED7-bin-5_CDS_1364 or FNED7-bin-5_CDS_1566 or FNED7-bin-5_CDS_1462.
- Citrate <-> Isocitrate in the cytosol. citrate_hydroxymutase (EC 4.2.1.3), encoded by FNED7-bin-5_CDS_1008 or FNED7-bin-5_CDS_2253 or FNED7-bin-5_CDS_2224.
- H2O + gly-asp-L <-> Glycine + L-Aspartate in the cytosol. aminopeptidase (EC 3.4.13.18), encoded by (FNED7-bin-5_CDS_2304 or FNED7-bin-5_CDS_2045) or FNED7-bin-5_CDS_1270.
- H2O + Gly-Phe <-> Glycine + L-Phenylalanine in the cytosol. Gly-Phe aminopeptidase (EC 3.4.11.2), encoded by (FNED7-bin-5_CDS_2045 or FNED7-bin-5_CDS_2304) or FNED7-bin-5_CDS_1270.
- H2O + L-alanylglycine <-> Glycine + L-Alanine in the cytosol. aminopeptidase (EC 3.4.13.18), encoded by (FNED7-bin-5_CDS_2045 or FNED7-bin-5_CDS_2304) or FNED7-bin-5_CDS_1270.
- H2O + Gly-Tyr <-> Glycine + L-Tyrosine in the cytosol. Gly-Try aminopeptidase (EC 3.4.11.2), encoded by (FNED7-bin-5_CDS_2045 or FNED7-bin-5_CDS_2304) or FNED7-bin-5_CDS_1270.
- H2O + Gly-Gln <-> Glycine + L-Glutamine in the cytosol. aminopeptidase (EC 3.4.13.18), encoded by (FNED7-bin-5_CDS_2304 or FNED7-bin-5_CDS_2045) or FNED7-bin-5_CDS_1270.
- H2O + Gly-Cys <-> Glycine + L-Cysteine in the cytosol. Gly-Cys aminopeptidase (EC 3.4.11.2), encoded by (FNED7-bin-5_CDS_2045 or FNED7-bin-5_CDS_2304) or FNED7-bin-5_CDS_1270.
- H2O + gly-glu-L <-> L-Glutamate + Glycine in the cytosol. methionyl_aminopeptidase, encoded by (FNED7-bin-5_CDS_2304 or FNED7-bin-5_CDS_2045) or FNED7-bin-5_CDS_1270.
- ATP + L-Glutamate + 10-Formyltetrahydrofolate -> ADP + Phosphate + H+ + 10-Formyl-THF-L-glutamate in the cytosol. 10-Formyltetrahydrofolate:L-glutamate ligase (ADP-forming) (EC 6.3.2.12, 6.3.2.17), encoded by FNED7-bin-5_CDS_1758 and FNED7-bin-5_CDS_1758.
- H2O + ala-L-glu-L <-> L-Glutamate + L-Alanine in the cytosol. methionyl_aminopeptidase, encoded by (FNED7-bin-5_CDS_2045 or FNED7-bin-5_CDS_2304) or FNED7-bin-5_CDS_1270.
- 2-Oxoglutarate + 4-Hydroxy-L-glutamate <-> L-Glutamate + 4-Hydroxy-2-oxoglutarate in the cytosol. 4-Hydroxy-L-glutamate:2-oxoglutarate aminotransferase (EC 2.6.1.23), encoded by FNED7-bin-5_CDS_2199 or FNED7-bin-5_CDS_2172.
- ATP + L-Glutamate + H+ <-> ADP + L-Glutamyl 1-phosphate in the cytosol. ATP:L-glutamate 1-phosphotransferase (EC 2.7.2.13), encoded by FNED7-bin-5_CDS_2065.
- H2O + ala-L-Thr-L <-> L-Alanine + L-Threonine in the cytosol. methionyl_aminopeptidase, encoded by (FNED7-bin-5_CDS_2304 or FNED7-bin-5_CDS_2045) or FNED7-bin-5_CDS_1270.
- H2O + Ala-Gln <-> L-Alanine + L-Glutamine in the cytosol. aminopeptidase (EC 3.4.13.18), encoded by (FNED7-bin-5_CDS_2045 or FNED7-bin-5_CDS_2304) or FNED7-bin-5_CDS_1270.
- H2O + ala-L-asp-L <-> L-Alanine + L-Aspartate in the cytosol. aminopeptidase (EC 3.4.13.18), encoded by (FNED7-bin-5_CDS_2045 or FNED7-bin-5_CDS_2304) or FNED7-bin-5_CDS_1270.
- H2O + Ala-His <-> L-Alanine + L-Histidine in the cytosol. aminopeptidase (EC 3.4.13.18), encoded by (FNED7-bin-5_CDS_2045 or FNED7-bin-5_CDS_2304) or FNED7-bin-5_CDS_1270.
- H2O + H+ + met-L-ala-L <-> L-Alanine + L-Methionine in the cytosol. methionyl_aminopeptidase, encoded by (FNED7-bin-5_CDS_2304 or FNED7-bin-5_CDS_2045) or FNED7-bin-5_CDS_1270.
- H2O + Gly-Met <-> Glycine + L-Methionine in the cytosol. aminopeptidase (EC 3.4.13.18), encoded by (FNED7-bin-5_CDS_2304 or FNED7-bin-5_CDS_2045) or FNED7-bin-5_CDS_1270.
- H2O + Gly-Leu <-> Glycine + L-Leucine in the cytosol. Gly-Leu aminopeptidase (EC 3.4.11.2), encoded by (FNED7-bin-5_CDS_2304 or FNED7-bin-5_CDS_2045) or FNED7-bin-5_CDS_1270.
- H2O + gly-asn-L <-> Glycine + L-Asparagine in the cytosol. methionyl_aminopeptidase, encoded by (FNED7-bin-5_CDS_2304 or FNED7-bin-5_CDS_2045) or FNED7-bin-5_CDS_1270.
- ATP + L-Tyrosine + L-Cysteine + 1-deoxy-D-xylulose5-phosphate -> H2O + CO2 + PPi + AMP + L-Alanine + 2 H+ + 4-Methyl-5--2-phosphoethyl-thiazole + 4-Hydroxy-benzylalcohol in the cytosol. thiazole phosphate synthesis, encoded by FNED7-bin-5_CDS_2055.
- Succinylbenzoyl-CoA -> CoA + 1-4-Dihydroxy-2-naphthoate in the cytosol. O-Succinylbenzoyl-CoA 1,4-dihydroxy-2-naphthoate-lyase (EC 4.1.3.36), encoded by FNED7-bin-5_CDS_1730.
- H+ + Myristoyl-ACP + 1-tetradecanoyl-sn-glycerol 3-phosphate -> ACP + 1,2-ditetradecanoyl-sn-glycerol 3-phosphate in the cytosol. 1-tetradecanoyl-sn-glycerol 3-phosphate O-acyltransferase (n-C14:0) (EC 2.3.1.51), encoded by FNED7-bin-5_CDS_1602 or FNED7-bin-5_CDS_2210.
- CTP + 1,2-ditetradecanoyl-sn-glycerol 3-phosphate <-> PPi + H+ + CDP-1,2-ditetradecanoylglycerol in the cytosol. CDP-diacylglycerol synthetase (n-C14:0) (EC 2.7.7.41), encoded by FNED7-bin-5_CDS_1571 or FNED7-bin-5_CDS_1939.
- Glycerol-3-phosphate + CDP-1,2-ditetradecanoylglycerol <-> CMP + Phosphatidylglycerophosphate ditetradecanoyl in the cytosol. Phosphatidylglycerol synthase (n-C14:0) (EC 2.7.8.5), encoded by FNED7-bin-5_CDS_1421 or FNED7-bin-5_CDS_1697 or FNED7-bin-5_CDS_1279 or FNED7-bin-5_CDS_1383.
- ATP + Nucleoside phosphate <-> ADP + NDP in the cytosol. ATP:nucleoside-phosphate phosphotransferase (EC 2.7.4.4), encoded by FNED7-bin-5_CDS_2112.
- NADH + H+ + Menaquinone 8 -> NAD + Menaquinol 8 in the cytosol. NADH dehydrogenase (menaquinone-8 & 0 protons) (EC 1.6.5.3), encoded by FNED7-bin-5_CDS_782 or FNED7-bin-5_CDS_2011 or FNED7-bin-5_CDS_2250.
- NADH + H+ + 2-Demethylmenaquinone 8 -> NAD + 2-Demethylmenaquinol 8 in the cytosol. quinone_reductase (EC 1.6.5.2, 1.6.5.3), encoded by FNED7-bin-5_CDS_782 or FNED7-bin-5_CDS_2250 or FNED7-bin-5_CDS_2011.
- S-Dihydroorotate + Menaquinone 8 -> Orotate + Menaquinol 8 in the cytosol. dihydroorotic acid (menaquinone-8) (EC 1.3.3.1), encoded by (FNED7-bin-5_CDS_2110 or FNED7-bin-5_CDS_2347) and (FNED7-bin-5_CDS_2109 or FNED7-bin-5_CDS_2346).
- NADH + H+ + 2-C-methyl-D-erythritol2-4-cyclodiphosphate -> H2O + NAD + 1-Hydroxy-2-methyl-2-butenyl 4-diphosphate in the cytosol. 2C methyl D erythritol 2 4 cyclodiphosphate dehydratase, encoded by FNED7-bin-5_CDS_1755.
- NADPH + H+ + 13-methyl-3-oxo-tetra-decanoyl-ACP <-> NADP + 13-methyl-3-hydroxy-tetra-decanoyl-ACP in the cytosol. 13-methyl-3-oxo-tetra-decanoyl-ACP:NADP+ oxidoreductase (EC 1.1.1.0), encoded by FNED7-bin-5_CDS_2297 or FNED7-bin-5_CDS_1414 or FNED7-bin-5_CDS_2324.
- NAD + (R)-Mandelate <-> NADH + H+ + Benzoylformate in the cytosol. rxn02687 (EC 1.1.1.379, 1.2.1.-), encoded by FNED7-bin-5_CDS_1522.
- ATP + Volemulose <-> ADP + Sedoheptulose 1-phosphate in the cytosol. ATP sedoheptulose 1 phosphotransferase (EC 2.7.1.3), encoded by FNED7-bin-5_CDS_1320.
- NADH + 2 H+ + Riboflavin <-> NAD + Reduced riboflavin in the cytosol. reduced riboflavin NAD oxidoreductase (EC 1.5.1.30, 1.5.1.41), encoded by FNED7-bin-5_CDS_1637.
- NADPH + H+ + 8-methyl-3-oxo-nonanoyl-ACP <-> NADP + 8-methyl-3-hydroxy-nonanoyl-ACP in the cytosol. 8-methyl-3-oxo-nonanoyl-ACP:NADP+ oxidoreductase (EC 1.1.1.0), encoded by FNED7-bin-5_CDS_2297 or FNED7-bin-5_CDS_1414 or FNED7-bin-5_CDS_2324.
- 24 UDP-N-acetylglucosamine + Palmitoyllipoteichoic acid (n=24), linked, unsubstituted <-> 24 UDP + Palmitoyllipoteichoic acid (n=24), linked, N-acetyl-D-glucosamine in the cytosol. palmitoyl-lipoteichoic acid synthesis (n=24), linked, N-acetylglucosamine substituted (EC 2.7.8.-), encoded by FNED7-bin-5_CDS_1566 or FNED7-bin-5_CDS_1364 or FNED7-bin-5_CDS_1462.
- H2O + gly-pro-L -> Glycine + L-Proline in the cytosol. methionyl_aminopeptidase, encoded by (FNED7-bin-5_CDS_2045 or FNED7-bin-5_CDS_2304) or FNED7-bin-5_CDS_1270.
- ATP + CoA + fa4 -> PPi + AMP + fa4coa in the cytosol. FACOAL150(anteiso) (EC 6.2.1.3), encoded by FNED7-bin-5_CDS_2213.
- fa4coa + 1-anteisopentadecanoyl-sn-glycerol 3-phosphate -> CoA + H+ + 1,2-dianteisopentadecanoyl-sn-glycerol 3-phosphate in the cytosol. anteisopentadecanoyl-1-acylglycerol-3-phosphate O-acyltransferase (EC 2.3.1.51), encoded by FNED7-bin-5_CDS_1602 or FNED7-bin-5_CDS_2210.
- CTP + 1,2-dianteisopentadecanoyl-sn-glycerol 3-phosphate <-> PPi + H+ + CDP-1,2-dianteisopentadecanoylglycerol in the cytosol. anteisopentadecanoyl-phosphatidate cytidylyltransferase (EC 2.7.7.41), encoded by FNED7-bin-5_CDS_1571 or FNED7-bin-5_CDS_1939.
- Glycerol-3-phosphate + CDP-1,2-dianteisopentadecanoylglycerol <-> CMP + Dianteisopentadecanoylphosphatidylglycerophosphate in the cytosol. anteisopentadecanoyl-CDPdiacylglycerol:sn-glycerol-3-phosphate 3-phosphatidyltransferase (EC 2.7.8.5), encoded by FNED7-bin-5_CDS_1697 or FNED7-bin-5_CDS_1421 or FNED7-bin-5_CDS_1383 or FNED7-bin-5_CDS_1279.
- NADPH + H+ + 3-Oxooctodecanoyl-ACP <-> NADP + 3-Hydroxyoctodecanoyl-ACP in the cytosol. 3-Hydroxyoctodecanoyl-ACP:NADP+ oxidoreductase (EC 1.1.1.0), encoded by FNED7-bin-5_CDS_1414 or FNED7-bin-5_CDS_2297 or FNED7-bin-5_CDS_2324.
- H+ + Dodecanoyl-ACP + 1-dodecanoyl-sn-glycerol 3-phosphate -> ACP + 1,2-didodecanoyl-sn-glycerol 3-phosphate in the cytosol. 1-tetradecanoyl-sn-glycerol 3-phosphate O-acyltransferase (n-C12:0) (EC 2.3.1.51), encoded by FNED7-bin-5_CDS_1602 or FNED7-bin-5_CDS_2210.
- CTP + 1,2-didodecanoyl-sn-glycerol 3-phosphate <-> PPi + H+ + CDP-1,2-didodecanoylglycerol in the cytosol. CDP-diacylglycerol synthetase (n-C12:0) (EC 2.7.7.41), encoded by FNED7-bin-5_CDS_1939 or FNED7-bin-5_CDS_1571.
- Glycerol-3-phosphate + CDP-1,2-didodecanoylglycerol <-> CMP + Phosphatidylglycerophosphate didodecanoyl in the cytosol. Phosphatidylglycerol synthase (n-C12:0) (EC 2.7.8.5), encoded by FNED7-bin-5_CDS_1697 or FNED7-bin-5_CDS_1421 or FNED7-bin-5_CDS_1383 or FNED7-bin-5_CDS_1279.
- 24 UDP-N-acetylglucosamine + Anteisopentadecanoyllipoteichoic acid (n=24), linked, unsubstituted <-> 24 UDP + Anteisopentadecanoyllipoteichoic acid (n=24), linked, N-acetyl-D-glucosamine in the cytosol. anteisopentadecanoyl-lipoteichoic acid synthesis (n=24), linked, N-acetylglucosamine substituted (EC 2.7.8.-), encoded by FNED7-bin-5_CDS_1566 or FNED7-bin-5_CDS_1364 or FNED7-bin-5_CDS_1462.
- H2O + H+ + Biuret <-> CO2 + NH3 + Urea in the cytosol. Biuret amidohydrolase (EC 3.5.1.84), encoded by FNED7-bin-5_CDS_2236.
- H+ + strcoa + 1-octadecanoyl-sn-glycerol 3-phosphate -> CoA + 1,2-dioctadecanoyl-sn-glycerol 3-phosphate in the cytosol. stearoyl-1-acylglycerol-3-phosphate O-acyltransferase (EC 2.3.1.51), encoded by FNED7-bin-5_CDS_2210 or FNED7-bin-5_CDS_1602.
- CTP + 1,2-dioctadecanoyl-sn-glycerol 3-phosphate <-> PPi + H+ + CDP-1,2-dioctadecanoylglycerol in the cytosol. CDP-diacylglycerol synthetase (n-C18:0) (EC 2.7.7.41), encoded by FNED7-bin-5_CDS_1939 or FNED7-bin-5_CDS_1571.
- Glycerol-3-phosphate + CDP-1,2-dioctadecanoylglycerol <-> CMP + Phosphatidylglycerophosphate dioctadecanoyl in the cytosol. Phosphatidylglycerol synthase (n-C18:0) (EC 2.7.8.5), encoded by FNED7-bin-5_CDS_1697 or FNED7-bin-5_CDS_1421 or FNED7-bin-5_CDS_1383 or FNED7-bin-5_CDS_1279.
- NADPH + H+ + 4-methyl-3-oxo-pentanoyl-ACP <-> NADP + 4-methyl-3-hydroxy-pentanoyl-ACP in the cytosol. 4-methyl-3-oxo-pentanoyl-ACP:NADP+ oxidoreductase (EC 1.1.1.0), encoded by FNED7-bin-5_CDS_1414 or FNED7-bin-5_CDS_2297 or FNED7-bin-5_CDS_2324.
- NADPH + H+ + 10-methyl-3-oxo-undecanoyl-ACP <-> NADP + 10-methyl-3-hydroxy-undecanoyl-ACP in the cytosol. 10-methyl-3-oxo-undecanoyl-ACP:NADP+ oxidoreductase (EC 1.1.1.0), encoded by FNED7-bin-5_CDS_1414 or FNED7-bin-5_CDS_2297 or FNED7-bin-5_CDS_2324.
- NADPH + H+ + 5-methyl-3-oxo-hexanoyl-ACP <-> NADP + 5-methyl-3-hydroxy-hexanoyl-ACP in the cytosol. 5-methyl-3-oxo-hexanoyl-ACP:NADP+ oxidoreductase (EC 1.1.1.0), encoded by FNED7-bin-5_CDS_1414 or FNED7-bin-5_CDS_2297 or FNED7-bin-5_CDS_2324.
- Glycerol-3-phosphate + Q <-> Glycerone-phosphate + QH2 in the cytosol. sn-glycerol 3-phosphate:ubiquinone oxidoreductase (EC 1.1.5.3), encoded by FNED7-bin-5_CDS_2326.
- Glycerol-3-phosphate + Chinone <-> Glycerone-phosphate + Quinol in the cytosol. sn-glycerol 3-phosphate:quinone oxidoreductase (EC 1.1.5.3), encoded by FNED7-bin-5_CDS_2326.
- ATP + NH3 + Undecaprenyl-diphospho-N-acetylmuramoyl-(N-acetylglucosamine)-L-alanyl-D-glutamyl-L-lysyl-D-alanyl-D-alanine -> ADP + Phosphate + H+ + Undecaprenyl-diphospho-N-acetylmuramoyl-(N-acetylglucosamine)-L-alanyl-D-glutaminyl-L-lysyl-D-alanyl-D-alanine in the cytosol. Undecaprenyl-diphospho-N-acetylmuramoyl-(N-acetylglucosamine)- (EC 6.3.1.2), encoded by FNED7-bin-5_CDS_2142.
- H+ + dATP + GMP <-> GDP + dADP in the cytosol. guanylate kinase (GMP:dATP), encoded by FNED7-bin-5_CDS_2112.
- NAD + 5beta-Cholestane-3alpha,7alpha,26-triol <-> NADH + H+ + 3alpha,7alpha-Dihydroxy-5beta-cholestan-26-al in the cytosol. rxn03282 (EC 1.1.1.1), encoded by FNED7-bin-5_CDS_1172 or FNED7-bin-5_CDS_2310.
- 3-Phospho-D-erythronate <-> H2O + Phosphoenol-4-deoxy-3-tetrulosonate in the cytosol. 3-Phospho-D-erythronate hydro-lyase (EC 4.2.1.11), encoded by FNED7-bin-5_CDS_1729.
- Palmitoyl-ACP + 1-hexadecanoyl-sn-glycerol 3-phosphate -> ACP + 1,2-dihexadecanoyl-sn-glycerol 3-phosphate in the cytosol. 1-hexadecanoyl-sn-glycerol 3-phosphate O-acyltransferase (n-C16:0) (EC 2.3.1.51), encoded by FNED7-bin-5_CDS_2210 or FNED7-bin-5_CDS_1602.
- CTP + 1,2-dihexadecanoyl-sn-glycerol 3-phosphate <-> PPi + H+ + CDP-1,2-dihexadecanoylglycerol in the cytosol. CDP-diacylglycerol synthetase (n-C16:0) (EC 2.7.7.41), encoded by FNED7-bin-5_CDS_1571 or FNED7-bin-5_CDS_1939.
- Glycerol-3-phosphate + CDP-1,2-dihexadecanoylglycerol <-> CMP + Phosphatidylglycerophosphate dihexadecanoyl in the cytosol. Phosphatidylglycerol synthase (n-C16:0) (EC 2.7.8.5), encoded by FNED7-bin-5_CDS_1279 or FNED7-bin-5_CDS_1383 or FNED7-bin-5_CDS_1421 or FNED7-bin-5_CDS_1697.
- O2 + 4 H+ + 4 Cytochrome c2+ <-> 2 H2O + 4 Cytochrome c3+ in the cytosol. Ferrocytochrome-c:oxygen oxidoreductase (EC 1.7.2.1, 1.9.3.1), encoded by (FNED7-bin-5_CDS_2362 or FNED7-bin-5_CDS_1933) or (FNED7-bin-5_CDS_2361 or FNED7-bin-5_CDS_1932) or (FNED7-bin-5_CDS_2354 or FNED7-bin-5_CDS_1925).
- NADPH + H+ + 7-methyl-3-oxo-octanoyl-ACP <-> NADP + 7-methyl-3-hydroxy-octanoyl-ACP in the cytosol. 7-methyl-3-oxo-octanoyl-ACP:NADP+ oxidoreductase (EC 1.1.1.0), encoded by FNED7-bin-5_CDS_2324 or FNED7-bin-5_CDS_2297 or FNED7-bin-5_CDS_1414.
- H2O + NAD + Aminoacetaldehyde -> NADH + Glycine + 2 H+ in the cytosol. aldehyde dehydrogenase (aminoacetaldehyde, NAD), encoded by FNED7-bin-5_CDS_1810 or FNED7-bin-5_CDS_2260 or FNED7-bin-5_CDS_1215.
- H2O + Ala-Leu -> L-Alanine + L-Leucine in the cytosol. aminopeptidase (EC 3.4.13.18), encoded by (FNED7-bin-5_CDS_2045 or FNED7-bin-5_CDS_2304) or FNED7-bin-5_CDS_1270.
- NAD + Secondary alcohol <-> NADH + H+ + Ketone in the cytosol. Secondary_alcohol:NAD+ oxidoreductase (EC 1.1.1.1), encoded by FNED7-bin-5_CDS_2310 or FNED7-bin-5_CDS_1172.
- ATP + CoA + fa12 -> PPi + AMP + fa12coa in the cytosol. FACOAL170(anteiso) (EC 6.2.1.3), encoded by FNED7-bin-5_CDS_2213.
- fa12coa + 1-anteisoheptadecanoyl-sn-glycerol 3-phosphate -> CoA + H+ + 1,2-dianteisoheptadecanoyl-sn-glycerol 3-phosphate in the cytosol. anteisoheptadecanoyl-1-acylglycerol-3-phosphate O-acyltransferase (EC 2.3.1.51), encoded by FNED7-bin-5_CDS_1602 or FNED7-bin-5_CDS_2210.
- CTP + 1,2-dianteisoheptadecanoyl-sn-glycerol 3-phosphate <-> PPi + H+ + CDP-1,2-dianteisoheptadecanoylglycerol in the cytosol. anteisoheptadecanoyl-phosphatidate cytidylyltransferase (EC 2.7.7.41), encoded by FNED7-bin-5_CDS_1571 or FNED7-bin-5_CDS_1939.
- Glycerol-3-phosphate + CDP-1,2-dianteisoheptadecanoylglycerol <-> CMP + Dianteisoheptadecanoylphosphatidylglycerophosphate in the cytosol. anteisoheptadecanoyl-CDPdiacylglycerol:sn-glycerol-3-phosphate 3-phosphatidyltransferase (EC 2.7.8.5), encoded by FNED7-bin-5_CDS_1697 or FNED7-bin-5_CDS_1421 or FNED7-bin-5_CDS_1383 or FNED7-bin-5_CDS_1279.
- NADPH + H+ + 14-methyl-3-oxo-pentadecanoyl-ACP <-> NADP + 14-methyl-3-hydroxy-pentadecanoyl-ACP in the cytosol. 14-methyl-3-oxo-pentadecanoyl-ACP:NADP+ oxidoreductase (EC 1.1.1.0), encoded by FNED7-bin-5_CDS_2324 or FNED7-bin-5_CDS_1414 or FNED7-bin-5_CDS_2297.
- NADPH + H+ + 6-methyl-3-oxo-octanoyl-ACP <-> NADP + 6-methyl-3-hydroxy-octanoyl-ACP in the cytosol. 6-methyl-3-oxo-octanoyl-ACP:NADP+ oxidoreductase (EC 1.1.1.0), encoded by FNED7-bin-5_CDS_2324 or FNED7-bin-5_CDS_2297 or FNED7-bin-5_CDS_1414.
- H2O + NAD + Glyoxalate <-> NADH + 2 H+ + Oxalate in the cytosol. aldehyde dehydrogenase (glyoxylate, NAD), encoded by FNED7-bin-5_CDS_1215 or FNED7-bin-5_CDS_2260 or FNED7-bin-5_CDS_1810.
- ATP + Anthranilate <-> PPi + H+ + N-Adenylylanthranilate in the cytosol. ATP:anthranilate N-adenylyltransferase (EC 2.7.7.55), encoded by FNED7-bin-5_CDS_1174 or FNED7-bin-5_CDS_1175.
- Tetradecenoyl-ACP + 1-tetradec-7-enoyl-sn-glycerol 3-phosphate -> ACP + 1,2-ditetradec-7-enoyl-sn-glycerol 3-phosphate in the cytosol. 1-tetradec-7-enoyl-sn-glycerol 3-phosphate O-acyltransferase (n-C14:1) (EC 2.3.1.51), encoded by FNED7-bin-5_CDS_2210 or FNED7-bin-5_CDS_1602.
- CTP + 1,2-ditetradec-7-enoyl-sn-glycerol 3-phosphate <-> PPi + H+ + CDP-1,2-ditetradec-7-enoylglycerol in the cytosol. CDP-diacylglycerol synthetase (n-C14:1) (EC 2.7.7.41), encoded by FNED7-bin-5_CDS_1571 or FNED7-bin-5_CDS_1939.
- Glycerol-3-phosphate + CDP-1,2-ditetradec-7-enoylglycerol <-> CMP + Phosphatidylglycerophosphate ditetradec-7-enoyl in the cytosol. Phosphatidylglycerol synthase (n-C14:1) (EC 2.7.8.5), encoded by FNED7-bin-5_CDS_1279 or FNED7-bin-5_CDS_1383 or FNED7-bin-5_CDS_1421 or FNED7-bin-5_CDS_1697.
- NADPH + H+ + 12-methyl-3-oxo-tetra-decanoyl-ACP <-> NADP + 12-methyl-3-hydroxy-tetra-decanoyl-ACP in the cytosol. 12-methyl-3-oxo-tetra-decanoyl-ACP:NADP+ oxidoreductase (EC 1.1.1.0), encoded by FNED7-bin-5_CDS_2324 or FNED7-bin-5_CDS_1414 or FNED7-bin-5_CDS_2297.
- NADPH + H+ + 14-methyl-3-oxo-hexa-decanoyl-ACP <-> NADP + 14-methyl-3-hydroxy-hexa-decanoyl-ACP in the cytosol. 14-methyl-3-oxo-hexa-decanoyl-ACP:NADP+ oxidoreductase (EC 1.1.1.0), encoded by FNED7-bin-5_CDS_2324 or FNED7-bin-5_CDS_2297 or FNED7-bin-5_CDS_1414.
- ATP + CoA + hexadecenoate -> PPi + AMP + Hexadecenoyl-CoA in the cytosol. fatty-acid--CoA ligase (hexadecenoate), peroxisomal, encoded by FNED7-bin-5_CDS_2213.
- UDP-glucosamine <-> UDP-galactosamine in the cytosol. UDPglucosamine 4-epimerase (EC 5.1.3.16), encoded by FNED7-bin-5_CDS_1863.
- NADPH + H+ + 11-methyl-3-oxo-dodecanoyl-ACP <-> NADP + 11-methyl-3-hydroxy-dodecanoyl-ACP in the cytosol. 11-methyl-3-oxo-dodecanoyl-ACP:NADP+ oxidoreductase (EC 1.1.1.0), encoded by FNED7-bin-5_CDS_2297 or FNED7-bin-5_CDS_1414 or FNED7-bin-5_CDS_2324.
- NADPH + H+ + 15-methyl-3-oxo-hexa-decanoyl-ACP <-> NADP + 15-methyl-3-hydroxy-hexa-decanoyl-ACP in the cytosol. 15-methyl-3-oxo-hexa-decanoyl-ACP:NADP+ oxidoreductase (EC 1.1.1.0), encoded by FNED7-bin-5_CDS_1414 or FNED7-bin-5_CDS_2297 or FNED7-bin-5_CDS_2324.
- Octadecenoyl-ACP + 1-octadec-11-enoyl-sn-glycerol 3-phosphate -> ACP + 1,2-dioctadec-11-enoyl-sn-glycerol 3-phosphate in the cytosol. 1-octadec-7-enoyl-sn-glycerol 3-phosphate O-acyltransferase (n-C18:1) (EC 2.3.1.51), encoded by FNED7-bin-5_CDS_2210 or FNED7-bin-5_CDS_1602.
- CTP + 1,2-dioctadec-11-enoyl-sn-glycerol 3-phosphate <-> PPi + H+ + CDP-1,2-dioctadec-11-enoylglycerol in the cytosol. CDP-diacylglycerol synthetase (n-C18:1) (EC 2.7.7.41), encoded by FNED7-bin-5_CDS_1571 or FNED7-bin-5_CDS_1939.
- Glycerol-3-phosphate + CDP-1,2-dioctadec-11-enoylglycerol <-> CMP + Phosphatidylglycerophosphate dioctadec-11-enoyl in the cytosol. Phosphatidylglycerol synthase (n-C18:1) (EC 2.7.8.5), encoded by FNED7-bin-5_CDS_1421 or FNED7-bin-5_CDS_1697 or FNED7-bin-5_CDS_1279 or FNED7-bin-5_CDS_1383.
- ALCTT <-> 2-Oxo-3-hydroxyisovalerate in the cytosol. 2-Acetolactate methylmutase (EC 5.4.99.3), encoded by FNED7-bin-5_CDS_1545.
- ATP + Phycite <-> ADP + D-Erythritol 4-phosphate in the cytosol. ATP:erythritol 4-phosphotransferase (EC 2.7.1.27), encoded by FNED7-bin-5_CDS_2325.
- 24 UDP-N-acetylglucosamine + Isopentadecanoyllipoteichoic acid (n=24), linked, unsubstituted <-> 24 UDP + Isopentadecanoyllipoteichoic acid (n=24), linked, N-acetyl-D-glucosamine in the cytosol. isopentadecanoyl-lipoteichoic acid synthesis (n=24), linked, N-acetylglucosamine substituted (EC 2.7.8.-), encoded by FNED7-bin-5_CDS_1566 or FNED7-bin-5_CDS_1364 or FNED7-bin-5_CDS_1462.
- D-Glucose <-> D-Fructose in the cytosol. D glucose aldose ketose isomerase (EC 5.3.1.5), encoded by FNED7-bin-5_CDS_1954 or FNED7-bin-5_CDS_2069.
- ATP + D-Fructose <-> ADP + H+ + D-fructose-6-phosphate in the cytosol. ATP:D-fructose 6-phosphotransferase (EC 2.7.1.1, 2.7.1.4), encoded by FNED7-bin-5_CDS_2318 or FNED7-bin-5_CDS_2243.
- ADP + D-fructose-6-phosphate <-> AMP + 2 H+ + D-fructose-1,6-bisphosphate in the cytosol. ADP:D-fructose-6-phosphate 1-phosphotransferase (EC 2.7.1.146), encoded by FNED7-bin-5_CDS_2337 or FNED7-bin-5_CDS_2338.
- D-mannose-6-phosphate <-> D-fructose-6-phosphate in the cytosol. D mannose 6 phosphate aldose ketose isomerase (EC 5.3.1.8), encoded by FNED7-bin-5_CDS_2334.
- D-glucose-6-phosphate <-> D-fructose-6-phosphate in the cytosol. D glucose 6 phosphate aldose ketose isomerase (EC 5.3.1.9), encoded by FNED7-bin-5_CDS_2069.
- NADPH + H+ + 9-methyl-3-oxo-decanoyl-ACP <-> NADP + 9-methyl-3-hydroxy-decanoyl-ACP in the cytosol. 9-methyl-3-oxo-decanoyl-ACP:NADP+ oxidoreductase (EC 1.1.1.0), encoded by FNED7-bin-5_CDS_2324 or FNED7-bin-5_CDS_2297 or FNED7-bin-5_CDS_1414.
- 24 UDP-N-acetylglucosamine + Isoheptadecanoyllipoteichoic acid (n=24), linked, unsubstituted <-> 24 UDP + Isoheptadecanoyllipoteichoic acid (n=24), linked, N-acetyl-D-glucosamine in the cytosol. isoheptadecanoyl-lipoteichoic acid synthesis (n=24), linked, N-acetylglucosamine substituted (EC 2.7.8.-), encoded by FNED7-bin-5_CDS_1462 or FNED7-bin-5_CDS_1364 or FNED7-bin-5_CDS_1566.
- ATP + CoA + fa1 -> PPi + AMP + fa1coa in the cytosol. FACOAL140(ISO) (EC 6.2.1.3), encoded by FNED7-bin-5_CDS_2213.
- fa1coa + 1-isotetradecanoyl-sn-glycerol 3-phosphate -> CoA + H+ + 1,2-diisotetradecanoyl-sn-glycerol 3-phosphate in the cytosol. isotetradecanoyl-1-acylglycerol-3-phosphate O-acyltransferase (EC 2.3.1.51), encoded by FNED7-bin-5_CDS_2210 or FNED7-bin-5_CDS_1602.
- CTP + 1,2-diisotetradecanoyl-sn-glycerol 3-phosphate <-> PPi + H+ + CDP-1,2-diisotetradecanoylglycerol in the cytosol. isotetradecanoyl-phosphatidate cytidylyltransferase (EC 2.7.7.41), encoded by FNED7-bin-5_CDS_1571 or FNED7-bin-5_CDS_1939.
- Glycerol-3-phosphate + CDP-1,2-diisotetradecanoylglycerol <-> CMP + Diisotetradecanoylphosphatidylglycerophosphate in the cytosol. isotetradecanoyl-CDPdiacylglycerol:sn-glycerol-3-phosphate 3-phosphatidyltransferase (EC 2.7.8.5), encoded by FNED7-bin-5_CDS_1383 or FNED7-bin-5_CDS_1279 or FNED7-bin-5_CDS_1697 or FNED7-bin-5_CDS_1421.
- H+ + Octadecanoyl-ACP + 1-octadecanoyl-sn-glycerol 3-phosphate -> ACP + 1,2-dioctadecanoyl-sn-glycerol 3-phosphate in the cytosol. 1-octadecanoyl-sn-glycerol 3-phosphate O-acyltransferase (n-C18:0) (EC 2.3.1.51), encoded by FNED7-bin-5_CDS_2210 or FNED7-bin-5_CDS_1602.
- Hexadecenoyl-ACP + 1-hexadec-9-enoyl-sn-glycerol 3-phosphate -> ACP + 1,2-dihexadec-9-enoyl-sn-glycerol 3-phosphate in the cytosol. 1-hexadec-7-enoyl-sn-glycerol 3-phosphate O-acyltransferase (n-C16:1) (EC 2.3.1.51), encoded by FNED7-bin-5_CDS_1602 or FNED7-bin-5_CDS_2210.
- CTP + 1,2-dihexadec-9-enoyl-sn-glycerol 3-phosphate <-> PPi + H+ + CDP-1,2-dihexadec-9-enoylglycerol in the cytosol. CDP-diacylglycerol synthetase (n-C16:1) (EC 2.7.7.41), encoded by FNED7-bin-5_CDS_1939 or FNED7-bin-5_CDS_1571.
- Glycerol-3-phosphate + CDP-1,2-dihexadec-9-enoylglycerol <-> CMP + Phosphatidylglycerophosphate dihexadec-9-enoyl in the cytosol. Phosphatidylglycerol synthase (n-C16:1) (EC 2.7.8.5), encoded by FNED7-bin-5_CDS_1421 or FNED7-bin-5_CDS_1697 or FNED7-bin-5_CDS_1279 or FNED7-bin-5_CDS_1383.
- Isopentenyldiphosphate + pendp -> PPi + H+ + all-trans-Hexaprenyl diphosphate in the cytosol. PPTT (EC 2.5.1.-, 2.5.1.33), encoded by FNED7-bin-5_CDS_1724 or FNED7-bin-5_CDS_2154.
- Isopentenyldiphosphate + all-trans-Hexaprenyl diphosphate -> PPi + H+ + all-trans-Heptaprenyl diphosphate in the cytosol. trans-hexaprenyltranstransferase (EC 2.5.1.-, 2.5.1.30), encoded by FNED7-bin-5_CDS_2154 or FNED7-bin-5_CDS_1724.
- Isopentenyldiphosphate + all-trans-Heptaprenyl diphosphate -> PPi + H+ + Farnesylfarnesylgeraniol in the cytosol. rxn12008 (EC 2.5.1.-), encoded by FNED7-bin-5_CDS_1724 or FNED7-bin-5_CDS_2154.
- Isopentenyldiphosphate + Farnesylfarnesylgeraniol -> PPi + H+ + Solanesyl diphosphate in the cytosol. E octaprenyl diphosphate isopentenyl diphosphate octaprenyltranstransferase (EC 2.5.1.-, 2.5.1.84, 2.5.1.85), encoded by FNED7-bin-5_CDS_1724 or FNED7-bin-5_CDS_2154.
- Protein serine <-> [Protein]-D-serine in the cytosol. [Protein]-L-serine epimerase (EC 5.1.1.16), encoded by FNED7-bin-5_CDS_1705 or FNED7-bin-5_CDS_1597.
- ATP + CoA + fa11 -> PPi + AMP + fa11coa in the cytosol. FACOAL170(ISO) (EC 6.2.1.3), encoded by FNED7-bin-5_CDS_2213.
- fa11coa + 1-isoheptadecanoyl-sn-glycerol 3-phosphate -> CoA + H+ + 1,2-diisoheptadecanoyl-sn-glycerol 3-phosphate in the cytosol. isoheptadecanoyl-1-acylglycerol-3-phosphate O-acyltransferase (EC 2.3.1.51), encoded by FNED7-bin-5_CDS_2210 or FNED7-bin-5_CDS_1602.
- CTP + 1,2-diisoheptadecanoyl-sn-glycerol 3-phosphate <-> PPi + H+ + CDP-1,2-diisoheptadecanoylglycerol in the cytosol. isoheptadecanoyl-phosphatidate cytidylyltransferase (EC 2.7.7.41), encoded by FNED7-bin-5_CDS_1939 or FNED7-bin-5_CDS_1571.
- Glycerol-3-phosphate + CDP-1,2-diisoheptadecanoylglycerol <-> CMP + Diisoheptadecanoylphosphatidylglycerophosphate in the cytosol. isoheptadecanoyl-CDPdiacylglycerol:sn-glycerol-3-phosphate 3-phosphatidyltransferase (EC 2.7.8.5), encoded by FNED7-bin-5_CDS_1697 or FNED7-bin-5_CDS_1421 or FNED7-bin-5_CDS_1383 or FNED7-bin-5_CDS_1279.
- 3-Lysolecithin <-> 2-Lysolecithin in the cytosol. Lysolecithin 2,3-acylmutase (EC 5.4.1.1), encoded by FNED7-bin-5_CDS_1752.
- 24 UDP-N-acetylglucosamine + Stearoyllipoteichoic acid (n=24), linked, unsubstituted <-> 24 UDP + Stearoyllipoteichoic acid (n=24), linked, N-acetyl-D-glucosamine in the cytosol. stearoyl-lipoteichoic acid synthesis (n=24), linked, N-acetylglucosamine substituted (EC 2.7.8.-), encoded by FNED7-bin-5_CDS_1566 or FNED7-bin-5_CDS_1364 or FNED7-bin-5_CDS_1462.
- ATP + CoA + fa3 -> PPi + AMP + fa3coa in the cytosol. FACOAL150(ISO) (EC 6.2.1.3), encoded by FNED7-bin-5_CDS_2213.
- fa3coa + 1-isopentadecanoyl-sn-glycerol 3-phosphate -> CoA + H+ + 1,2-diisopentadecanoyl-sn-glycerol 3-phosphate in the cytosol. isopentadecanoyl-1-acylglycerol-3-phosphate O-acyltransferase (EC 2.3.1.51), encoded by FNED7-bin-5_CDS_2210 or FNED7-bin-5_CDS_1602.
- CTP + 1,2-diisopentadecanoyl-sn-glycerol 3-phosphate <-> PPi + H+ + CDP-1,2-diisopentadecanoylglycerol in the cytosol. isopentadecanoyl-phosphatidate cytidylyltransferase (EC 2.7.7.41), encoded by FNED7-bin-5_CDS_1939 or FNED7-bin-5_CDS_1571.
- Glycerol-3-phosphate + CDP-1,2-diisopentadecanoylglycerol <-> CMP + Diisopentadecanoylphosphatidylglycerophosphate in the cytosol. isopentadecanoyl-CDPdiacylglycerol:sn-glycerol-3-phosphate 3-phosphatidyltransferase (EC 2.7.8.5), encoded by FNED7-bin-5_CDS_1279 or FNED7-bin-5_CDS_1383 or FNED7-bin-5_CDS_1421 or FNED7-bin-5_CDS_1697.
- NAD + Dihydrolipoamide <-> NADH + H+ + Lipoamide in the cytosol. Dihydrolipoamide:NAD+ oxidoreductase (EC 1.8.1.4), encoded by FNED7-bin-5_CDS_2303 or FNED7-bin-5_CDS_2302.
- 24 UDP-N-acetylglucosamine + Isohexadecanoyllipoteichoic acid (n=24), linked, unsubstituted <-> 24 UDP + Isohexadecanoyllipoteichoic acid (n=24), linked, N-acetyl-D-glucosamine in the cytosol. isohexadecanoyl-lipoteichoic acid synthesis (n=24), linked, N-acetylglucosamine substituted (EC 2.7.8.-), encoded by FNED7-bin-5_CDS_1364 or FNED7-bin-5_CDS_1566 or FNED7-bin-5_CDS_1462.
- H+ + Myristoyl-CoA + 1-tetradecanoyl-sn-glycerol 3-phosphate -> CoA + 1,2-ditetradecanoyl-sn-glycerol 3-phosphate in the cytosol. myristoyl-1-acylglycerol-3-phosphate O-acyltransferase (EC 2.3.1.51), encoded by FNED7-bin-5_CDS_1602 or FNED7-bin-5_CDS_2210.
- NADPH + H+ + 6-methyl-3-oxo-heptanoyl-ACP <-> NADP + 6-methyl-3-hydroxy-heptanoyl-ACP in the cytosol. 6-methyl-3-oxo-heptanoyl-ACP:NADP+ oxidoreductase (EC 1.1.1.0), encoded by FNED7-bin-5_CDS_1414 or FNED7-bin-5_CDS_2297 or FNED7-bin-5_CDS_2324.
- ATP + NH3 + Undecaprenyl-diphospho-N-acetylmuramoyl--N-acetylglucosamine-L-ala-D-glu-meso-2-6-diaminopimeloyl-D-ala-D-ala -> ADP + Phosphate + H+ + Undecaprenyl-diphospho-N-acetylmuramoyl-(N-acetylglucosamine)-L-alanyl-D-glutaminyl-meso-2,6-diaminopimeloyl-D-alanyl-D-alanine in the cytosol. Undecaprenyl-diphospho-N-acetylmuramoyl-(N-acetylglucosamine)- (EC 6.3.1.2), encoded by FNED7-bin-5_CDS_2142.
- H2O + DKDI -> H+ + DKH in the cytosol. rxn03931 (EC 3.7.1.-), encoded by FNED7-bin-5_CDS_2148.
- ATP + DKH <-> ADP + H+ + DKHP in the cytosol. ATP:5-dehydro-2-deoxy-D-gluconate 6-phosphotransferase, encoded by FNED7-bin-5_CDS_2147.
- S-Adenosyl-L-methionine + Phospholipid olefinic fatty acid <-> S-Adenosyl-homocysteine + H+ + Phospholipid methylene fatty acid in the cytosol. S Adenosyl L methionine unsaturated phospholipid methyltransferase methenylating (EC 2.1.1.16), encoded by FNED7-bin-5_CDS_1725 or FNED7-bin-5_CDS_919.
- NADPH + H+ + 8-methyl-3-oxo-decanoyl-ACP <-> NADP + 8-methyl-3-hydroxy-decanoyl-ACP in the cytosol. 8-methyl-3-oxo-decanoyl-ACP:NADP+ oxidoreductase (EC 1.1.1.0), encoded by FNED7-bin-5_CDS_2324 or FNED7-bin-5_CDS_2297 or FNED7-bin-5_CDS_1414.
- NADPH + H+ + 4-methyl-3-oxo-hexanoyl-ACP <-> NADP + 4-methyl-3-hydroxy-hexanoyl-ACP in the cytosol. 4-methyl-3-oxo-hexanoyl-ACP:NADP+ oxidoreductase (EC 1.1.1.0), encoded by FNED7-bin-5_CDS_2324 or FNED7-bin-5_CDS_1414 or FNED7-bin-5_CDS_2297.
- 24 UDP-N-acetylglucosamine + Myristoyllipoteichoic acid (n=24), linked, unsubstituted <-> 24 UDP + Myristoyllipoteichoic acid (n=24), linked, N-acetyl-D-glucosamine in the cytosol. myristoyl-lipoteichoic acid synthesis (n=24), linked, N-acetylglucosamine substituted (EC 2.7.8.-), encoded by FNED7-bin-5_CDS_1364 or FNED7-bin-5_CDS_1566 or FNED7-bin-5_CDS_1462.
- NADPH + H+ + 10-methyl-3-oxo-dodecanoyl-ACP <-> NADP + 10-methyl-3-hydroxy-dodecanoyl-ACP in the cytosol. 10-methyl-3-oxo-dodecanoyl-ACP:NADP+ oxidoreductase (EC 1.1.1.0), encoded by FNED7-bin-5_CDS_2324 or FNED7-bin-5_CDS_1414 or FNED7-bin-5_CDS_2297.
- NADPH + H+ + 12-methyl-3-oxo-tridecanoyl-ACP <-> NADP + 12-methyl-3-hydroxy-tridecanoyl-ACP in the cytosol. 12-methyl-3-oxo-tridecanoyl-ACP:NADP+ oxidoreductase (EC 1.1.1.0), encoded by FNED7-bin-5_CDS_2324 or FNED7-bin-5_CDS_1414 or FNED7-bin-5_CDS_2297.
- 24 UDP-N-acetylglucosamine + Isotetradecanoyllipoteichoic acid (n=24), linked, unsubstituted <-> 24 UDP + Isotetradecanoyllipoteichoic acid (n=24), linked, N-acetyl-D-glucosamine in the cytosol. isotetradecanoyl-lipoteichoic acid synthesis (n=24), linked, N-acetylglucosamine substituted (EC 2.7.8.-), encoded by FNED7-bin-5_CDS_1462 or FNED7-bin-5_CDS_1566 or FNED7-bin-5_CDS_1364.
- ATP + CoA + octadecenoate -> PPi + AMP + Octadecenoyl-CoA in the cytosol. fatty-acid--CoA ligase (octadecenoate), encoded by FNED7-bin-5_CDS_2213.
- Palmitoyl-CoA + 1-hexadecanoyl-sn-glycerol 3-phosphate -> CoA + 1,2-dihexadecanoyl-sn-glycerol 3-phosphate in the cytosol. palmitoyl-1-acylglycerol-3-phosphate O-acyltransferase (EC 2.3.1.51), encoded by FNED7-bin-5_CDS_1602 or FNED7-bin-5_CDS_2210.
- 2-Dehydropantoate <-> Formaldehyde + 3-Methyl-2-oxobutanoate in the cytosol. 2 dehydropantoate formaldehyde lyase 3 methyl 2 oxobutanoate forming (EC 2.1.2.11, 4.1.2.12), encoded by FNED7-bin-5_CDS_1636.
- NAD + Formaldehyde + Mycothiol <-> NADH + H+ + S-Formylmycothiol in the cytosol. formaldehyde:NAD+ oxidoreductase (mycothiol-formylating) (EC 1.2.1.-, 1.2.1.66), encoded by FNED7-bin-5_CDS_1522.
- Malonyl-CoA + Anthranilate <-> CoA + N-Malonylanthranilate in the cytosol. Malonyl-CoA:anthranilate N-malonyltransferase (EC 2.3.1.113), encoded by FNED7-bin-5_CDS_2042.
- H2S2O3 + O-Acetyl-L-serine + trdrd -> Acetate + H+ + Sulfite + L-Cysteine + trdox in the cytosol. O3 acetyl L serine thiosulfate 2 amino 2 carboxyethyltransferase reducing L cysteine forming (EC 2.5.1.47, 2.5.1.49), encoded by FNED7-bin-5_CDS_1839.
- H2O + trdox + Peptide-L-methionine <-> trdrd + Peptide-L-methionine (R)-S-oxide in the cytosol. peptide-methionine:thioredoxin-disulfide S-oxidoreductase (EC 1.8.4.12), encoded by FNED7-bin-5_CDS_1793 or FNED7-bin-5_CDS_2192.
- ATP + H2CO3 + Holo-[carboxylase] <-> ADP + Phosphate + H+ + Carboxybiotin-carboxyl-carrier protein in the cytosol. biotin-carboxyl-carrier-protein:carbon-dioxide ligase (ADP-forming) (EC 6.3.4.14), encoded by FNED7-bin-5_CDS_1805 and FNED7-bin-5_CDS_1805.
- Acetyl-CoA + Carboxybiotin-carboxyl-carrier protein -> Malonyl-CoA + Holo-[carboxylase] in the cytosol. Acetyl-CoA:carbon-dioxide ligase (ADP-forming) (EC 6.4.1.2), encoded by FNED7-bin-5_CDS_1808 and FNED7-bin-5_CDS_1808.
- TPP + ALCTT <-> Pyruvate + 2-Hydroxyethyl-ThPP in the cytosol. 2-Acetolactate pyruvate-lyase (carboxylating) (EC 2.2.1.6), encoded by FNED7-bin-5_CDS_1627.
- 2-Oxobutyrate + 2-Hydroxyethyl-ThPP <-> TPP + 2-Aceto-2-hydroxybutanoate in the cytosol. (S)-2-Aceto-2-hydroxybutanoate pyruvate-lyase (carboxylating) (EC 2.2.1.6), encoded by FNED7-bin-5_CDS_1627.